Galactose metabolism in Listeria grayi DSM 20601
Subsystem of Listeria_grayi_DSM_20601 (opencobra/cobratoolbox), a genome-scale metabolic model of Listeria grayi DSM 20601. It holds 8 reactions and 8 genes.

- NAD+ + Galactitol 1-phosphate ⇌ H+ + NADH + D-Tagatose 6-phosphate in the cytosol. Galactitol-1-phosphate dehydrogenase (EC 1.1.1.251, 1.1.1.), encoded by 525367.9.peg.1777 and 525367.9.peg.1778.
- H2O + Lactose → D-glucose + D-Galactose in the cytosol. b-galactosidase (EC 3.2.1.108, 3.2.1.23), no gene assigned.
- ATP + D-Galactose → H+ + ADP + (2R,3R,4S,5R,6R)-3,4,5-trihydroxy-6-(hydroxymethyl)oxan-2-yl phosphate in the cytosol. galactokinase, encoded by 525367.9.peg.2264.
- H+ + UTP + (2R,3R,4S,5R,6R)-3,4,5-trihydroxy-6-(hydroxymethyl)oxan-2-yl phosphate ⇌ Diphosphate + UDP-D-galactose(2-) in the cytosol. galactose-1-phosphate uridylyltransferase (EC 2.7.7.10, 2.7.7.64), encoded by 525367.9.peg.2266.
- UDPglucose ⇌ UDP-D-galactose(2-) in the cytosol. UDPglucose 4-epimerase (EC 5.1.3.2), encoded by 525367.9.peg.160 or 525367.9.peg.2265.
- (2R,3R,4S,5R,6R)-3,4,5-trihydroxy-6-(hydroxymethyl)oxan-2-yl phosphate + UDPglucose ⇌ UDP-D-galactose(2-) + D-Glucose 1-phosphate in the cytosol. UDPglucose--hexose-1-phosphate uridylyltransferase (EC 2.7.7.12), no gene assigned.
- H+ + UTP + D-Glucose 1-phosphate ⇌ Diphosphate + UDPglucose in the cytosol. UTP-glucose-1-phosphate uridylyltransferase, encoded by 525367.9.peg.86.
- D-Tagatose 1,6-biphosphate ⇌ Dihydroxyacetone phosphate + Glyceraldehyde 3-phosphate in the cytosol. Tagatose-bisphosphate aldolase (EC 4.1.2.40), encoded by 525367.9.peg.645.

Genes: 525367.9.peg.2264, 525367.9.peg.2266, 525367.9.peg.86, 525367.9.peg.1777, 525367.9.peg.1778, 525367.9.peg.645, 525367.9.peg.160, 525367.9.peg.2265